Biosynthesis of secondary metabolites - Bathymodiolus thermophilus thioautotrophic gill symbiont (part 1 of 2)
KEGG pathway bthg01110
Organism: Bathymodiolus thermophilus thioautotrophic gill symbiont (Prokaryotes > Bacteria > other Gammaproteobacteria > unclassified Gammaproteobacteria)
The steps and any description are KEGG's general ones. This genome's genes are matched to them by orthology.
Class: Pathway map

Valine/isoleucine biosynthesis, pyruvate => valine / 2-oxobutanoate => isoleucine (module M00019, complete in this genome):
1. Pyruvate <=> (S)-2-Acetolactate. (S)-2-Acetolactate + CO2 <=> 2 Pyruvate (R00226, EC 2.2.1.6). Catalysed by acetolactate synthase I/II/III large subunit: MS2017_0700, MS2017_0871; acetolactate synthase I/III small subunit: MS2017_0872.
2. (S)-2-Acetolactate <=> 3-Hydroxy-3-methyl-2-oxobutanoic acid (R05071, EC 1.1.1.86). Catalysed by ketol-acid reductoisomerase: MS2017_0873.
3. 3-Hydroxy-3-methyl-2-oxobutanoic acid <=> (R)-2,3-Dihydroxy-3-methylbutanoate. (R)-2,3-Dihydroxy-3-methylbutanoate + NADP+ <=> 3-Hydroxy-3-methyl-2-oxobutanoic acid + NADPH + H+ (R04440, EC 1.1.1.86). Catalysed by ketol-acid reductoisomerase: MS2017_0873.
Alternative to steps 2-3: (S)-2-Acetolactate => (R)-2,3-Dihydroxy-3-methylbutanoate. (R)-2,3-Dihydroxy-3-methylbutanoate + NADP+ <=> (S)-2-Acetolactate + NADPH + H+ (R04439, EC 1.1.1.86). Catalysed by ketol-acid reductoisomerase: MS2017_0873.
4. (R)-2,3-Dihydroxy-3-methylbutanoate <=> 3-Methyl-2-oxobutanoic acid. (R)-2,3-Dihydroxy-3-methylbutanoate <=> 3-Methyl-2-oxobutanoic acid + H2O (R04441, EC 4.2.1.9). Catalysed by dihydroxy-acid dehydratase: MS2017_1225.
5. 3-Methyl-2-oxobutanoic acid <=> L-Valine. L-Valine + 2-Oxoglutarate <=> 3-Methyl-2-oxobutanoic acid + L-Glutamate (R01214, EC 2.6.1.42). Catalysed by branched-chain amino acid aminotransferase: MS2017_1134.
6. New starting compound: 2-Oxobutanoate <=> (S)-2-Aceto-2-hydroxybutanoate. Pyruvate + 2-Oxobutanoate <=> (S)-2-Aceto-2-hydroxybutanoate + CO2 (R08648, EC 2.2.1.6). Catalysed by acetolactate synthase I/II/III large subunit: MS2017_0700, MS2017_0871; acetolactate synthase I/III small subunit: MS2017_0872.
7. (S)-2-Aceto-2-hydroxybutanoate <=> (R)-3-Hydroxy-3-methyl-2-oxopentanoate (R05069, EC 1.1.1.86). Catalysed by ketol-acid reductoisomerase: MS2017_0873.
8. (R)-3-Hydroxy-3-methyl-2-oxopentanoate <=> (R)-2,3-Dihydroxy-3-methylpentanoate. (R)-2,3-Dihydroxy-3-methylpentanoate + NADP+ <=> (R)-3-Hydroxy-3-methyl-2-oxopentanoate + NADPH + H+ (R05068, EC 1.1.1.86). Catalysed by ketol-acid reductoisomerase: MS2017_0873.
9. (R)-2,3-Dihydroxy-3-methylpentanoate <=> (S)-3-Methyl-2-oxopentanoic acid. (R)-2,3-Dihydroxy-3-methylpentanoate <=> (S)-3-Methyl-2-oxopentanoic acid + H2O (R05070, EC 4.2.1.9). Catalysed by dihydroxy-acid dehydratase: MS2017_1225.
10. (S)-3-Methyl-2-oxopentanoic acid <=> L-Isoleucine. L-Isoleucine + 2-Oxoglutarate <=> (S)-3-Methyl-2-oxopentanoic acid + L-Glutamate (R02199, EC 2.6.1.42). Catalysed by branched-chain amino acid aminotransferase: MS2017_1134.

Histidine biosynthesis, PRPP => histidine (module M00026, complete in this genome):
1. 5-Phospho-alpha-D-ribose 1-diphosphate <=> 1-(5-Phospho-D-ribosyl)-ATP. 1-(5-Phospho-D-ribosyl)-ATP + Diphosphate <=> ATP + 5-Phospho-alpha-D-ribose 1-diphosphate (R01071, EC 2.4.2.17). Catalysed by ATP phosphoribosyltransferase: MS2017_0954; ATP phosphoribosyltransferase regulatory subunit: MS2017_1229.
2. 1-(5-Phospho-D-ribosyl)-ATP <=> Phosphoribosyl-AMP. 1-(5-Phospho-D-ribosyl)-ATP + H2O <=> Phosphoribosyl-AMP + Diphosphate (R04035, EC 3.6.1.31). Catalysed by phosphoribosyl-ATP pyrophosphohydrolase: MS2017_0431.
3. Phosphoribosyl-AMP <=> 5-(5-Phospho-D-ribosylaminoformimino)-1-(5-phosphoribosyl)-imidazole-4-carboxamide. Phosphoribosyl-AMP + H2O <=> 5-(5-Phospho-D-ribosylaminoformimino)-1-(5-phosphoribosyl)-imidazole-4-carboxamide (R04037, EC 3.5.4.19). Catalysed by phosphoribosyl-AMP cyclohydrolase: MS2017_0432.
4. 5-(5-Phospho-D-ribosylaminoformimino)-1-(5-phosphoribosyl)-imidazole-4-carboxamide <=> N-(5'-Phospho-D-1'-ribulosylformimino)-5-amino-1-(5''-phospho-D-ribosyl)-4-imidazolecarboxamide (R04640, EC 5.3.1.16). Catalysed by phosphoribosylformimino-5-aminoimidazole carboxamide ribotide isomerase: MS2017_0204.
5. N-(5'-Phospho-D-1'-ribulosylformimino)-5-amino-1-(5''-phospho-D-ribosyl)-4-imidazolecarboxamide <=> D-erythro-1-(Imidazol-4-yl)glycerol 3-phosphate. N-(5'-Phospho-D-1'-ribulosylformimino)-5-amino-1-(5''-phospho-D-ribosyl)-4-imidazolecarboxamide + L-Glutamine <=> D-erythro-1-(Imidazol-4-yl)glycerol 3-phosphate + 1-(5'-Phosphoribosyl)-5-amino-4-imidazolecarboxamide + L-Glutamate (R04558, EC 4.3.2.10). Catalysed by imidazole glycerol-phosphate synthase subunit HisF: MS2017_0070, MS2017_1529; imidazole glycerol-phosphate synthase subunit HisH: MS2017_0253.
6. D-erythro-1-(Imidazol-4-yl)glycerol 3-phosphate <=> 3-(Imidazol-4-yl)-2-oxopropyl phosphate. D-erythro-1-(Imidazol-4-yl)glycerol 3-phosphate <=> 3-(Imidazol-4-yl)-2-oxopropyl phosphate + H2O (R03457, EC 4.2.1.19). Catalysed by imidazoleglycerol-phosphate dehydratase: MS2017_0252.
7. 3-(Imidazol-4-yl)-2-oxopropyl phosphate <=> L-Histidinol phosphate. L-Histidinol phosphate + 2-Oxoglutarate <=> 3-(Imidazol-4-yl)-2-oxopropyl phosphate + L-Glutamate (R03243, EC 2.6.1.9). Catalysed by histidinol-phosphate aminotransferase: MS2017_0244, MS2017_0922.
8. L-Histidinol phosphate <=> L-Histidinol. L-Histidinol phosphate + H2O <=> L-Histidinol + Orthophosphate (R03013, EC 3.1.3.15). Catalysed by histidinol-phosphatase: MS2017_1789.
9. L-Histidinol <=> L-Histidinal. L-Histidinol + NAD+ <=> L-Histidinal + NADH + H+ (R03012, EC 1.1.1.23). Catalysed by histidinol dehydrogenase: MS2017_0953.
10. L-Histidinal <=> L-Histidine. L-Histidinal + H2O + NAD+ <=> L-Histidine + NADH + H+ (R01163, EC 1.1.1.23). Catalysed by histidinol dehydrogenase: MS2017_0953.

Shikimate pathway, phosphoenolpyruvate + erythrose-4P => chorismate (module M00022, complete in this genome):
1. Phosphoenolpyruvate + D-Erythrose 4-phosphate <=> 2-Dehydro-3-deoxy-D-arabino-heptonate 7-phosphate. Phosphoenolpyruvate + D-Erythrose 4-phosphate + H2O <=> 2-Dehydro-3-deoxy-D-arabino-heptonate 7-phosphate + Orthophosphate (R01826, EC 2.5.1.54). Catalysed by 3-deoxy-7-phosphoheptulonate synthase: MS2017_1652.
2. 2-Dehydro-3-deoxy-D-arabino-heptonate 7-phosphate <=> 3-Dehydroquinate. 2-Dehydro-3-deoxy-D-arabino-heptonate 7-phosphate <=> 3-Dehydroquinate + Orthophosphate (R03083, EC 4.2.3.4). Catalysed by 3-dehydroquinate synthase: MS2017_1555.
3. 3-Dehydroquinate <=> 3-Dehydroshikimate. 3-Dehydroquinate <=> 3-Dehydroshikimate + H2O (R03084, EC 4.2.1.10). Catalysed by 3-dehydroquinate dehydratase II: MS2017_0102.
4. 3-Dehydroshikimate <=> Shikimate. Shikimate + NADP+ <=> 3-Dehydroshikimate + NADPH + H+ (R02413, EC 1.1.1.25). Catalysed by shikimate dehydrogenase: MS2017_0855.
5. Shikimate <=> Shikimate 3-phosphate. ATP + Shikimate <=> ADP + Shikimate 3-phosphate (R02412, EC 2.7.1.71). Catalysed by shikimate kinase: MS2017_1132.
6. Shikimate 3-phosphate <=> 5-O-(1-Carboxyvinyl)-3-phosphoshikimate. Phosphoenolpyruvate + Shikimate 3-phosphate <=> Orthophosphate + 5-O-(1-Carboxyvinyl)-3-phosphoshikimate (R03460, EC 2.5.1.19). Catalysed by 3-phosphoshikimate 1-carboxyvinyltransferase: MS2017_0924.
7. 5-O-(1-Carboxyvinyl)-3-phosphoshikimate <=> Chorismate. 5-O-(1-Carboxyvinyl)-3-phosphoshikimate <=> Chorismate + Orthophosphate (R01714, EC 4.2.3.5). Catalysed by chorismate synthase: MS2017_1258.

Tryptophan biosynthesis, chorismate => tryptophan (module M00023, complete in this genome):
1. Chorismate <=> Anthranilate. Chorismate + Ammonia <=> Anthranilate + Pyruvate + H2O (R00985, EC 4.1.3.27). Catalysed by anthranilate synthase component I: MS2017_0457; anthranilate synthase component II: MS2017_0283. Alternatively: Chorismate + L-Glutamine <=> Anthranilate + Pyruvate + L-Glutamate (R00986, EC 4.1.3.27). Catalysed by anthranilate synthase component I: MS2017_0457; anthranilate synthase component II: MS2017_0283.
2. Anthranilate <=> N-(5-Phospho-D-ribosyl)anthranilate. N-(5-Phospho-D-ribosyl)anthranilate + Diphosphate <=> Anthranilate + 5-Phospho-alpha-D-ribose 1-diphosphate (R01073, EC 2.4.2.18). Catalysed by anthranilate phosphoribosyltransferase: MS2017_1969.
3. N-(5-Phospho-D-ribosyl)anthranilate <=> 1-(2-Carboxyphenylamino)-1-deoxy-D-ribulose 5-phosphate (R03509, EC 5.3.1.24). Catalysed by phosphoribosylanthranilate isomerase: MS2017_2161.
4. 1-(2-Carboxyphenylamino)-1-deoxy-D-ribulose 5-phosphate <=> Indoleglycerol phosphate. 1-(2-Carboxyphenylamino)-1-deoxy-D-ribulose 5-phosphate <=> Indoleglycerol phosphate + CO2 + H2O (R03508, EC 4.1.1.48). Catalysed by indole-3-glycerol phosphate synthase: MS2017_1685.
5. Indoleglycerol phosphate <=> L-Tryptophan. L-Serine + Indoleglycerol phosphate <=> L-Tryptophan + D-Glyceraldehyde 3-phosphate + H2O (R02722, EC 4.2.1.20). Catalysed by tryptophan synthase alpha chain: MS2017_2176; tryptophan synthase beta chain: MS2017_2164.

Leucine biosynthesis, 2-oxoisovalerate => 2-oxoisocaproate (module M00432, complete in this genome):
1. 3-Methyl-2-oxobutanoic acid + Acetyl-CoA <=> alpha-Isopropylmalate. alpha-Isopropylmalate + CoA <=> Acetyl-CoA + 3-Methyl-2-oxobutanoic acid + H2O (R01213, EC 2.3.3.13). Catalysed by 2-isopropylmalate synthase: MS2017_0876.
2. alpha-Isopropylmalate <=> (2R,3S)-3-Isopropylmalate. alpha-Isopropylmalate <=> 2-Isopropylmaleate + H2O (R03968, EC 4.2.1.33). Catalysed by 3-isopropylmalate/(R)-2-methylmalate dehydratase large subunit: MS2017_1481; 3-isopropylmalate/(R)-2-methylmalate dehydratase small subunit: MS2017_1486. Then: (2R,3S)-3-Isopropylmalate <=> 2-Isopropylmaleate + H2O (R04001, EC 4.2.1.33). Catalysed by 3-isopropylmalate/(R)-2-methylmalate dehydratase large subunit: MS2017_1481; 3-isopropylmalate/(R)-2-methylmalate dehydratase small subunit: MS2017_1486.
3. (2R,3S)-3-Isopropylmalate => 4-Methyl-2-oxopentanoate. (2R,3S)-3-Isopropylmalate + NAD+ <=> (2S)-2-Isopropyl-3-oxosuccinate + NADH + H+ (R04426, EC 1.1.1.85). Catalysed by 3-isopropylmalate dehydrogenase: MS2017_2004. Then: 4-Methyl-2-oxopentanoate + CO2 <=> (2S)-2-Isopropyl-3-oxosuccinate (R01652). Non-enzymatic.

Riboflavin biosynthesis, plants and bacteria, GTP => riboflavin/FMN/FAD (module M00125, partly present):
1. GTP <=> 2,5-Diamino-6-(5-phospho-D-ribosylamino)pyrimidin-4(3H)-one. GTP + 4 H2O <=> Formate + 2,5-Diamino-6-(5-phospho-D-ribosylamino)pyrimidin-4(3H)-one + 2 Orthophosphate (R00425, EC 3.5.4.25). Catalysed by 3,4-dihydroxy 2-butanone 4-phosphate synthase / GTP cyclohydrolase II: MS2017_1158, MS2017_1168.
2. 2,5-Diamino-6-(5-phospho-D-ribosylamino)pyrimidin-4(3H)-one <=> 5-Amino-6-(5'-phosphoribosylamino)uracil. 2,5-Diamino-6-(5-phospho-D-ribosylamino)pyrimidin-4(3H)-one + H2O <=> 5-Amino-6-(5'-phosphoribosylamino)uracil + Ammonia (R03459, EC 3.5.4.26). Catalysed by diaminohydroxyphosphoribosylaminopyrimidine deaminase / 5-amino-6-(5-phosphoribosylamino)uracil reductase: MS2017_0475.
3. 5-Amino-6-(5'-phosphoribosylamino)uracil <=> 5-Amino-6-(5'-phospho-D-ribitylamino)uracil. 5-Amino-6-(5'-phospho-D-ribitylamino)uracil + NADP+ <=> 5-Amino-6-(5'-phosphoribosylamino)uracil + NADPH + H+ (R03458, EC 1.1.1.193). Catalysed by diaminohydroxyphosphoribosylaminopyrimidine deaminase / 5-amino-6-(5-phosphoribosylamino)uracil reductase: MS2017_0475.
4. 5-Amino-6-(5'-phospho-D-ribitylamino)uracil <=> 5-Amino-6-(1-D-ribitylamino)uracil. Reaction R07280. No gene is listed for this step.
5. New starting compound: D-Ribulose 5-phosphate <=> L-3,4-Dihydroxybutan-2-one 4-phosphate. D-Ribulose 5-phosphate <=> L-3,4-Dihydroxybutan-2-one 4-phosphate + Formate (R07281, EC 4.1.99.12). Catalysed by 3,4-dihydroxy 2-butanone 4-phosphate synthase / GTP cyclohydrolase II: MS2017_1158, MS2017_1168.
6. 5-Amino-6-(1-D-ribitylamino)uracil + L-3,4-Dihydroxybutan-2-one 4-phosphate <=> 6,7-Dimethyl-8-(D-ribityl)lumazine. 5-Amino-6-(1-D-ribitylamino)uracil + L-3,4-Dihydroxybutan-2-one 4-phosphate <=> 6,7-Dimethyl-8-(D-ribityl)lumazine + 2 H2O + Orthophosphate (R04457, EC 2.5.1.78). Catalysed by 6,7-dimethyl-8-ribityllumazine synthase: MS2017_1157, MS2017_1167.
7. 6,7-Dimethyl-8-(D-ribityl)lumazine <=> Riboflavin. 2 6,7-Dimethyl-8-(D-ribityl)lumazine <=> Riboflavin + 5-Amino-6-(1-D-ribitylamino)uracil (R00066, EC 2.5.1.9). Catalysed by riboflavin synthase: MS2017_1169.
8. Riboflavin <=> FMN. ATP + Riboflavin <=> ADP + FMN (R00549, EC 2.7.1.26). Catalysed by riboflavin kinase / FMN adenylyltransferase: MS2017_0031.
9. FMN <=> FAD. ATP + FMN <=> Diphosphate + FAD (R00161, EC 2.7.7.2). Catalysed by riboflavin kinase / FMN adenylyltransferase: MS2017_0031.

Heme biosynthesis, plants and bacteria, glutamate => heme (module M00121, partly present):
1. L-Glutamate <=> L-Glutamyl-tRNA(Glu). tRNA(Glu) + L-Glutamate + ATP <=> L-Glutamyl-tRNA(Glu) + Diphosphate + AMP (R05578, EC 6.1.1.17). Catalysed by glutamyl-tRNA synthetase: MS2017_0853.
2. L-Glutamyl-tRNA(Glu) <=> (S)-4-Amino-5-oxopentanoate. L-Glutamyl-tRNA(Glu) + NADPH + H+ <=> (S)-4-Amino-5-oxopentanoate + tRNA(Glu) + NADP+ (R04109, EC 1.2.1.70). Catalysed by glutamyl-tRNA reductase: MS2017_0619.
3. (S)-4-Amino-5-oxopentanoate <=> 5-Aminolevulinate. 5-Aminolevulinate <=> (S)-4-Amino-5-oxopentanoate (R02272, EC 5.4.3.8). Catalysed by glutamate-1-semialdehyde 2,1-aminomutase: MS2017_1790.
4. 5-Aminolevulinate <=> Porphobilinogen. 2 5-Aminolevulinate <=> Porphobilinogen + 2 H2O (R00036, EC 4.2.1.24). Catalysed by porphobilinogen synthase: MS2017_1424.
5. Porphobilinogen <=> Hydroxymethylbilane. 4 Porphobilinogen + H2O <=> Hydroxymethylbilane + 4 Ammonia (R00084, EC 2.5.1.61). Catalysed by hydroxymethylbilane synthase: MS2017_0506.
6. Hydroxymethylbilane <=> Uroporphyrinogen III. Reaction R03165. No gene is listed for this step.
7. Uroporphyrinogen III <=> Coproporphyrinogen III. Uroporphyrinogen III <=> Coproporphyrinogen III + 4 CO2 (R03197, EC 4.1.1.37). Catalysed by uroporphyrinogen decarboxylase: MS2017_2173.
8. Coproporphyrinogen III <=> Protoporphyrinogen IX. Coproporphyrinogen III + Oxygen <=> Protoporphyrinogen IX + 2 CO2 + 2 H2O (R03220, EC 1.3.3.3). Catalysed by coproporphyrinogen III oxidase: MS2017_1191.
9. Protoporphyrinogen IX => Protoporphyrin. Protoporphyrinogen IX + 3 Acceptor <=> Protoporphyrin + 3 Reduced acceptor (R12605, EC 1.3.99.-). Catalysed by protoporphyrinogen IX oxidase: MS2017_0543.
10. Protoporphyrin <=> Heme. Protoporphyrin + Fe2+ <=> Heme + 2 H+ (R00310, EC 4.98.1.1). Catalysed by protoporphyrin/coproporphyrin ferrochelatase: MS2017_1086.

Lysine biosynthesis, DAP aminotransferase pathway, aspartate => lysine (module M00527, partly present):
1. L-Aspartate <=> 4-Phospho-L-aspartate. ATP + L-Aspartate <=> ADP + 4-Phospho-L-aspartate (R00480, EC 2.7.2.4). Catalysed by aspartate kinase: MS2017_1135.
2. 4-Phospho-L-aspartate <=> L-Aspartate 4-semialdehyde. L-Aspartate 4-semialdehyde + Orthophosphate + NADP+ <=> 4-Phospho-L-aspartate + NADPH + H+ (R02291, EC 1.2.1.11). Catalysed by aspartate-semialdehyde dehydrogenase: MS2017_0250.
3. L-Aspartate 4-semialdehyde <=> (2S,4S)-4-Hydroxy-2,3,4,5-tetrahydrodipicolinate. L-Aspartate 4-semialdehyde + Pyruvate <=> (2S,4S)-4-Hydroxy-2,3,4,5-tetrahydrodipicolinate + H2O (R10147, EC 4.3.3.7). Catalysed by 4-hydroxy-tetrahydrodipicolinate synthase: MS2017_0421.
4. (2S,4S)-4-Hydroxy-2,3,4,5-tetrahydrodipicolinate <=> 2,3,4,5-Tetrahydrodipicolinate. 2,3,4,5-Tetrahydrodipicolinate + NAD+ + H2O <=> (2S,4S)-4-Hydroxy-2,3,4,5-tetrahydrodipicolinate + NADH + H+ (R04198, EC 1.17.1.8). Catalysed by 4-hydroxy-tetrahydrodipicolinate reductase: MS2017_1682. Alternatively: 2,3,4,5-Tetrahydrodipicolinate + NADP+ + H2O <=> (2S,4S)-4-Hydroxy-2,3,4,5-tetrahydrodipicolinate + NADPH + H+ (R04199, EC 1.17.1.8). Catalysed by 4-hydroxy-tetrahydrodipicolinate reductase: MS2017_1682.
5. 2,3,4,5-Tetrahydrodipicolinate <=> LL-2,6-Diaminoheptanedioate. Reaction R07613. No gene is listed for this step.
6. LL-2,6-Diaminoheptanedioate <=> meso-2,6-Diaminoheptanedioate (R02735, EC 5.1.1.7). Catalysed by diaminopimelate epimerase: MS2017_1018.
7. meso-2,6-Diaminoheptanedioate <=> L-Lysine. meso-2,6-Diaminoheptanedioate <=> L-Lysine + CO2 (R00451, EC 4.1.1.20). Catalysed by diaminopimelate decarboxylase: MS2017_1990.

C5 isoprenoid biosynthesis, non-mevalonate pathway (module M00096, partly present):
1. D-Glyceraldehyde 3-phosphate + Pyruvate <=> 1-Deoxy-D-xylulose 5-phosphate. Pyruvate + D-Glyceraldehyde 3-phosphate <=> 1-Deoxy-D-xylulose 5-phosphate + CO2 (R05636, EC 2.2.1.7). Catalysed by 1-deoxy-D-xylulose-5-phosphate synthase: MS2017_1463.
2. 1-Deoxy-D-xylulose 5-phosphate <=> 2-C-Methyl-D-erythritol 4-phosphate. 2-C-Methyl-D-erythritol 4-phosphate + NADP+ <=> 1-Deoxy-D-xylulose 5-phosphate + NADPH + H+ (R05688, EC 1.1.1.267). Catalysed by 1-deoxy-D-xylulose-5-phosphate reductoisomerase: MS2017_0067.
3. 2-C-Methyl-D-erythritol 4-phosphate <=> 4-(Cytidine 5'-diphospho)-2-C-methyl-D-erythritol. 2-C-Methyl-D-erythritol 4-phosphate + CTP <=> 4-(Cytidine 5'-diphospho)-2-C-methyl-D-erythritol + Diphosphate (R05633, EC 2.7.7.60). Catalysed by 2-C-methyl-D-erythritol 4-phosphate cytidylyltransferase: MS2017_0581.
4. 4-(Cytidine 5'-diphospho)-2-C-methyl-D-erythritol <=> 2-Phospho-4-(cytidine 5'-diphospho)-2-C-methyl-D-erythritol. Reaction R05634. No gene is listed for this step.
5. 2-Phospho-4-(cytidine 5'-diphospho)-2-C-methyl-D-erythritol <=> 2-C-Methyl-D-erythritol 2,4-cyclodiphosphate. 2-Phospho-4-(cytidine 5'-diphospho)-2-C-methyl-D-erythritol <=> 2-C-Methyl-D-erythritol 2,4-cyclodiphosphate + CMP (R05637, EC 4.6.1.12). Catalysed by 2-C-methyl-D-erythritol 2,4-cyclodiphosphate synthase: MS2017_0580.
6. 2-C-Methyl-D-erythritol 2,4-cyclodiphosphate <=> 1-Hydroxy-2-methyl-2-butenyl 4-diphosphate. 2-C-Methyl-D-erythritol 2,4-cyclodiphosphate + 2 Reduced ferredoxin <=> 1-Hydroxy-2-methyl-2-butenyl 4-diphosphate + H2O + 2 Oxidized ferredoxin (R08689, EC 1.17.7.1). Catalysed by (E)-4-hydroxy-3-methylbut-2-enyl-diphosphate synthase: MS2017_1465. Alternatively: 1-Hydroxy-2-methyl-2-butenyl 4-diphosphate + H2O + Oxidized flavodoxin <=> 2-C-Methyl-D-erythritol 2,4-cyclodiphosphate + Reduced flavodoxin (R10859, EC 1.17.7.3). Catalysed by (E)-4-hydroxy-3-methylbut-2-enyl-diphosphate synthase: MS2017_1465.
7. 1-Hydroxy-2-methyl-2-butenyl 4-diphosphate <=> Isopentenyl diphosphate. 1-Hydroxy-2-methyl-2-butenyl 4-diphosphate + 2 Reduced ferredoxin + 2 H+ <=> Isopentenyl diphosphate + 2 Oxidized ferredoxin + H2O (R05884, EC 1.17.7.4). Catalysed by 4-hydroxy-3-methylbut-2-en-1-yl diphosphate reductase: MS2017_2179.
8. Isopentenyl diphosphate <=> Dimethylallyl diphosphate. Reaction R01123. No gene is listed for this step.

Photorespiration (module M00532, partly present):
1. D-Ribulose 1,5-bisphosphate <=> 2-Phosphoglycolate + 3-Phospho-D-glycerate. D-Ribulose 1,5-bisphosphate + Oxygen <=> 3-Phospho-D-glycerate + 2-Phosphoglycolate (R03140, EC 4.1.1.39). Catalysed by ribulose-bisphosphate carboxylase large chain: MS2017_0658; ribulose-bisphosphate carboxylase small chain: MS2017_0659.
2. 2-Phosphoglycolate <=> Glycolate. 2-Phosphoglycolate + H2O <=> Glycolate + Orthophosphate (R01334, EC 3.1.3.18). Catalysed by phosphoglycolate phosphatase: MS2017_1962.
3. Glycolate + Oxygen <=> Glyoxylate + Hydrogen peroxide (R00475, EC 1.1.3.15). Catalysed by glycolate dehydrogenase FAD-linked subunit: MS2017_1632; glycolate dehydrogenase iron-sulfur subunit: MS2017_1622.
4. Hydrogen peroxide <=> Oxygen. Reaction R00009. No gene is listed for this step.
5. From the product of step 3: Glyoxylate + L-Glutamate <=> 2-Oxoglutarate + Glycine. Glycine + 2-Oxoglutarate <=> Glyoxylate + L-Glutamate (R00372, EC 2.6.1.44). Catalysed by alanine-glyoxylate transaminase / serine-glyoxylate transaminase / serine-pyruvate transaminase: MS2017_1636.
Alternative to step 5: Glyoxylate => Glycine. L-Alanine + Glyoxylate <=> Pyruvate + Glycine (R00369, EC 2.6.1.44). Catalysed by alanine-glyoxylate transaminase / serine-glyoxylate transaminase / serine-pyruvate transaminase: MS2017_1636.
6. Glycine <=> L-Serine. 5,10-Methylenetetrahydrofolate + Glycine + H2O <=> Tetrahydrofolate + L-Serine (R00945, EC 2.1.2.1). Catalysed by glycine hydroxymethyltransferase: MS2017_0906, MS2017_1702.
7. L-Serine + Glyoxylate <=> Hydroxypyruvate + Glycine (R00588, EC 2.6.1.45). Catalysed by alanine-glyoxylate transaminase / serine-glyoxylate transaminase / serine-pyruvate transaminase: MS2017_1636.
8. Hydroxypyruvate <=> D-Glycerate. Reaction R01388 or R01392. No gene is listed for this step.
9. D-Glycerate <=> 3-Phospho-D-glycerate. Reaction R01514. No gene is listed for this step.
10. From the product of step 7: Glycine <=> Ammonia. Glycine + Tetrahydrofolate + NAD+ <=> 5,10-Methylenetetrahydrofolate + Ammonia + CO2 + NADH + H+ (R01221, EC 1.4.1.27). Catalysed by glycine cleavage system P protein (glycine dehydrogenase): MS2017_1661; dihydrolipoyl dehydrogenase: MS2017_0234; glycine cleavage system T protein (aminomethyltransferase): MS2017_0314; glycine cleavage system H protein: MS2017_0315.

Siroheme biosynthesis, glutamyl-tRNA => siroheme (module M00846, partly present):
1. L-Glutamyl-tRNA(Glu) <=> (S)-4-Amino-5-oxopentanoate. Reaction R04109 (MS2017_0619), as in step 2 of module M00121.
2. (S)-4-Amino-5-oxopentanoate <=> 5-Aminolevulinate. Reaction R02272 (MS2017_1790), as in step 3 of module M00121.
3. 5-Aminolevulinate <=> Porphobilinogen. Reaction R00036 (MS2017_1424), as in step 4 of module M00121.
4. Porphobilinogen <=> Hydroxymethylbilane. Reaction R00084 (MS2017_0506), as in step 5 of module M00121.
5. Hydroxymethylbilane <=> Uroporphyrinogen III. Reaction R03165. No gene is listed for this step.
6. Uroporphyrinogen III <=> Precorrin 2. 2 S-Adenosyl-L-methionine + Uroporphyrinogen III <=> 2 S-Adenosyl-L-homocysteine + Precorrin 2 (R03194, EC 2.1.1.107). Catalysed by uroporphyrin-III C-methyltransferase / precorrin-2 dehydrogenase / sirohydrochlorin ferrochelatase: MS2017_0398.
7. Precorrin 2 <=> Sirohydrochlorin. Precorrin 2 + NAD+ <=> Sirohydrochlorin + NADH + H+ (R03947, EC 1.3.1.76). Catalysed by uroporphyrin-III C-methyltransferase / precorrin-2 dehydrogenase / sirohydrochlorin ferrochelatase: MS2017_0398.
8. Sirohydrochlorin <=> Siroheme. Siroheme + 2 H+ <=> Fe2+ + Sirohydrochlorin (R02864, EC 4.99.1.4). Catalysed by uroporphyrin-III C-methyltransferase / precorrin-2 dehydrogenase / sirohydrochlorin ferrochelatase: MS2017_0398.

Ubiquinone biosynthesis, prokaryotes, chorismate (+ polyprenyl-PP) => ubiquinol (module M00117, partly present):
1. Chorismate <=> 4-Hydroxybenzoate. 4-Hydroxybenzoate + Pyruvate <=> Chorismate (R01302, EC 4.1.3.40). Catalysed by chorismate lyase: MS2017_0286.
2. 4-Hydroxybenzoate + all-trans-Polyprenyl diphosphate <=> 4-Hydroxy-3-polyprenylbenzoate. all-trans-Polyprenyl diphosphate + 4-Hydroxybenzoate <=> 4-Hydroxy-3-polyprenylbenzoate + Diphosphate (R05000, EC 2.5.1.39). Catalysed by 4-hydroxybenzoate polyprenyltransferase: MS2017_2074.
3. 4-Hydroxy-3-polyprenylbenzoate <=> 2-Polyprenylphenol. Reaction R04985. No gene is listed for this step.
4. 2-Polyprenylphenol <=> 2-Polyprenyl-6-hydroxyphenol. 2-Polyprenylphenol + NADPH + H+ + Oxygen <=> 2-Polyprenyl-6-hydroxyphenol + NADP+ + H2O (R08768, EC 1.14.13.240). Catalysed by 2-polyprenylphenol 6-hydroxylase: MS2017_0208.
5. 2-Polyprenyl-6-hydroxyphenol <=> 2-Polyprenyl-6-methoxyphenol. 2-Polyprenyl-6-hydroxyphenol + S-Adenosyl-L-methionine <=> 2-Polyprenyl-6-methoxyphenol + S-Adenosyl-L-homocysteine (R08769, EC 2.1.1.222). Catalysed by 2-polyprenyl-6-hydroxyphenyl methylase / 3-demethylubiquinone-9 3-methyltransferase: MS2017_0945.
6. 2-Polyprenyl-6-methoxyphenol <=> 2-Methoxy-6-all-trans-polyprenyl-1,4-benzoquinol. Reaction R12658. No gene is listed for this step.
7. 2-Methoxy-6-all-trans-polyprenyl-1,4-benzoquinol <=> 5-Methoxy-2-methyl-3-(all-trans-polyprenyl)benzene-1,4-diol. S-Adenosyl-L-methionine + 2-Methoxy-6-all-trans-polyprenyl-1,4-benzoquinol <=> S-Adenosyl-L-homocysteine + 5-Methoxy-2-methyl-3-(all-trans-polyprenyl)benzene-1,4-diol (R09737, EC 2.1.1.201). Catalysed by demethylmenaquinone methyltransferase / 2-methoxy-6-polyprenyl-1,4-benzoquinol methylase: MS2017_0114.
8. 5-Methoxy-2-methyl-3-(all-trans-polyprenyl)benzene-1,4-diol <=> 3-Demethylubiquinol. Reaction R12067. No gene is listed for this step.
9. 3-Demethylubiquinol <=> Ubiquinol. S-Adenosyl-L-methionine + 3-Demethylubiquinol <=> S-Adenosyl-L-homocysteine + Ubiquinol (R12657, EC 2.1.1.64). Catalysed by 2-polyprenyl-6-hydroxyphenyl methylase / 3-demethylubiquinone-9 3-methyltransferase: MS2017_0945.

Threonine biosynthesis, aspartate => homoserine => threonine (module M00018, partly present):
1. L-Aspartate <=> 4-Phospho-L-aspartate. Reaction R00480 (MS2017_1135), as in step 1 of module M00527.
2. 4-Phospho-L-aspartate <=> L-Aspartate 4-semialdehyde. Reaction R02291 (MS2017_0250), as in step 2 of module M00527.
3. L-Aspartate 4-semialdehyde <=> L-Homoserine. L-Homoserine + NAD+ <=> L-Aspartate 4-semialdehyde + NADH + H+ (R01773, EC 1.1.1.3). Catalysed by homoserine dehydrogenase: MS2017_0551. Alternatively: L-Homoserine + NADP+ <=> L-Aspartate 4-semialdehyde + NADPH + H+ (R01775, EC 1.1.1.3). Catalysed by homoserine dehydrogenase: MS2017_0551.
4. L-Homoserine <=> O-Phospho-L-homoserine. Reaction R01771. No gene is listed for this step.
5. O-Phospho-L-homoserine <=> L-Threonine. O-Phospho-L-homoserine + H2O <=> L-Threonine + Orthophosphate (R01466, EC 4.2.3.1). Catalysed by threonine synthase: MS2017_0550.

Ornithine-ammonia cycle (module M00978, partly present):
1. Ammonia <=> L-Glutamine. ATP + L-Glutamate + Ammonia <=> ADP + Orthophosphate + L-Glutamine (R00253, EC 6.3.1.2). Catalysed by glutamine synthetase: MS2017_1177.
2. L-Glutamine <=> Carbamoyl phosphate. 2 ATP + L-Glutamine + HCO3- + H2O <=> 2 ADP + Orthophosphate + L-Glutamate + Carbamoyl phosphate (R00575, EC 6.3.5.5). Catalysed by carbamoyl-phosphate synthase large subunit: MS2017_1754; carbamoyl-phosphate synthase small subunit: MS2017_1756.
3. Carbamoyl phosphate <=> L-Citrulline. Carbamoyl phosphate + L-Ornithine <=> Orthophosphate + L-Citrulline (R01398, EC 2.1.3.3). Catalysed by ornithine carbamoyltransferase: MS2017_0889.
4. L-Citrulline <=> N-(L-Arginino)succinate. ATP + L-Citrulline + L-Aspartate <=> AMP + Diphosphate + N-(L-Arginino)succinate (R01954, EC 6.3.4.5). Catalysed by argininosuccinate synthase: MS2017_1873.
5. N-(L-Arginino)succinate <=> L-Arginine. N-(L-Arginino)succinate <=> Fumarate + L-Arginine (R01086, EC 4.3.2.1). Catalysed by argininosuccinate lyase: MS2017_0504.
6. L-Arginine <=> CO2 + Ammonia. Reaction R13308. No gene is listed for this step.

Pantothenate biosynthesis, valine/L-aspartate => pantothenate (module M00119, partly present):
1. L-Valine <=> 3-Methyl-2-oxobutanoic acid. Reaction R01214 (MS2017_1134), as in step 5 of module M00019.
2. 3-Methyl-2-oxobutanoic acid <=> 2-Dehydropantoate. 5,10-Methylenetetrahydrofolate + 3-Methyl-2-oxobutanoic acid + H2O <=> Tetrahydrofolate + 2-Dehydropantoate (R01226, EC 2.1.2.11). Catalysed by 3-methyl-2-oxobutanoate hydroxymethyltransferase: MS2017_1406.
3. 2-Dehydropantoate <=> (R)-Pantoate. Reaction R02472. No gene is listed for this step.
4. New starting compound: L-Aspartate <=> beta-Alanine. L-Aspartate <=> beta-Alanine + CO2 (R00489, EC 4.1.1.11). Catalysed by aspartate 1-decarboxylase: MS2017_1724.
